One subsystem of iCN718 strain model 696749.3, a genome-scale metabolic model of Acinetobacter baumannii strain 696749.3: 18 reactions and 13 genes.

1. Arginine succinyltransferase, EC 2.3.1.109
   L-Arginine + Succinyl-CoA → Coenzyme A + H+ + N2-Succinyl-L-arginine  (cytosol)
   Genes: ABAYE0353

2. Succinylarginine dihydrolase, EC 3.5.3.23
   2 H2O + 2 H+ + N2-Succinyl-L-arginine → CO2 + 2 Ammonium + N2-Succinyl-L-ornithine  (cytosol)
   Genes: ABAYE0355

3. Succinylornithine transaminase, EC 2.6.1.81
   2-Oxoglutarate + N2-Succinyl-L-ornithine → L-Glutamate + N2-Succinyl-L-glutamate 5-semialdehyde  (cytosol)
   Genes: ABAYE0352

4. P5CCD
   L-Glutamate + H+ + Nicotinamide adenine dinucleotide - reduced → L-Glutamate 5-semialdehyde + Nicotinamide adenine dinucleotide + Phosphate  (cytosol)
   Genes: putA

5. Succinylglutamic semialdehyde dehydrogenase, EC 1.2.1.71
   H2O + Nicotinamide adenine dinucleotide + N2-Succinyl-L-glutamate 5-semialdehyde → 2 H+ + Nicotinamide adenine dinucleotide - reduced + N2-Succinyl-L-glutamate  (cytosol)
   Genes: ABAYE0354

6. Succinylglutamate desuccinylase, EC 3.5.1.96
   H2O + N2-Succinyl-L-glutamate → L-Glutamate + Succinate  (cytosol)
   Genes: ABAYE0356

7. Arginyl-tRNA synthetase, EC 6.1.1.19
   L-Arginine + ATP C10H12N5O13P3 + TRNA(Arg) ⇌ AMP C10H12N5O7P + L-Arginyl-tRNA(Arg) + Diphosphate  (cytosol)
   Genes: ABAYE3732

8. Proline dehydrogenase, EC 1.5.-.-, 1.5.99.8
   Flavin adenine dinucleotide oxidized + L-Proline → 1-Pyrroline-5-carboxylate + Flavin adenine dinucleotide reduced + H+  (cytosol)
   Genes: putA

9. 1-pyrroline-5-carboxylate dehydrogenase, EC 1.2.1.88, 1.5.1.12
   1-Pyrroline-5-carboxylate + 2 H2O + Nicotinamide adenine dinucleotide → L-Glutamate + H+ + Nicotinamide adenine dinucleotide - reduced  (cytosol)
   Genes: putA

10. Prolyl-tRNA synthetase, EC 6.1.1.15
   ATP C10H12N5O13P3 + L-Proline + TRNA(Pro) → AMP C10H12N5O7P + Diphosphate + L-Prolyl-tRNA(Pro)  (cytosol)
   Genes: ABAYE0663

11. L-1-pyrroline-3-hydroxy-5-carboxylate dehydrogenase, EC 1.2.1.88, 1.5.1, 1.5.1.12
   L 1 Pyrroline 3 hydroxy 5 carboxylate C5H6NO3 + 2 H2O + Nicotinamide adenine dinucleotide → L erythro 4 Hydroxyglutamate C5H8NO5 + H+ + Nicotinamide adenine dinucleotide - reduced  (cytosol)
   Genes: putA

12. L erythro 4 Hydroxyglutamate2 oxoglutarate aminotransferase, EC 2.6.1.23
   2-Oxoglutarate + L erythro 4 Hydroxyglutamate C5H8NO5 → 4 Hydroxy 2 oxoglutarate C5H4O6 + L-Glutamate  (cytosol)
   Genes: ABAYE0951

13. P5CDEG
   L erythro 4 Hydroxyglutamate C5H8NO5 + Nicotinamide adenine dinucleotide ⇌ L 4 Hydroxyglutamate semialdehyde + Nicotinamide adenine dinucleotide - reduced  (cytosol)
   Genes: putA

14. PY5CCR
   L 1 Pyrroline 3 hydroxy 5 carboxylate C5H6NO3 + Nicotinamide adenine dinucleotide - reduced → Trans 4 Hydroxy L proline + Nicotinamide adenine dinucleotide  (cytosol)
   Genes: ABAYE2533 or ABAYE3151

15. PY5CCR2
   L 1 Pyrroline 3 hydroxy 5 carboxylate C5H6NO3 + Nicotinamide adenine dinucleotide phosphate - reduced → Trans 4 Hydroxy L proline + Nicotinamide adenine dinucleotide phosphate  (cytosol)
   Genes: ABAYE2533 or ABAYE3151

16. PY5CDHE
   L 1 Pyrroline 3 hydroxy 5 carboxylate C5H6NO3 + 2 H2O + Nicotinamide adenine dinucleotide phosphate → L erythro 4 Hydroxyglutamate C5H8NO5 + H+ + Nicotinamide adenine dinucleotide phosphate - reduced  (cytosol)
   Genes: putA

17. CADH
   Creatinine + H2O ⇌ Sarcosine + Urea CH4N2O  (cytosol)
   Genes: p3ABAYE0029

18. PROR
   L-Proline ⇌ D-Proline  (cytosol)
   Genes: ABAYE2385

Subsystem: Arginine and proline metabolism